# Folate biosynthesis - Pseudomonas sp. CCOS 191
KEGG pathway psec00790
Organism: Pseudomonas sp. CCOS 191 (Prokaryotes > Bacteria > other Gammaproteobacteria > Pseudomonas)
Derived from the reference map by orthology, which does not show that the pathway is active here.
Class: Metabolism > Metabolism of cofactors and vitamins

PreQ1 biosynthesis, GTP => 7-Aminomethyl-7-deazaguanine (module M00988, complete in this genome)
1. GTP => Formamidopyrimidine nucleoside triphosphate. GTP + H2O <=> Formamidopyrimidine nucleoside triphosphate (R00428, EC 3.5.4.16). Catalysed by GTP cyclohydrolase IA: folE1 (CCOS191_3850); GTP cyclohydrolase IB: folE2 (CCOS191_5258).
2. Formamidopyrimidine nucleoside triphosphate => 2,5-Diaminopyrimidine nucleoside triphosphate. Formamidopyrimidine nucleoside triphosphate + H2O <=> 2,5-Diaminopyrimidine nucleoside triphosphate + Formate (R05046, EC 3.5.4.16). Catalysed by GTP cyclohydrolase IA: folE1; GTP cyclohydrolase IB: folE2.
3. 2,5-Diaminopyrimidine nucleoside triphosphate <=> 2,5-Diamino-6-(5'-triphosphoryl-3',4'-trihydroxy-2'-oxopentyl)-amino-4-oxopyrimidine (R05048, EC 3.5.4.16). Catalysed by GTP cyclohydrolase IA: folE1; GTP cyclohydrolase IB: folE2.
4. 2,5-Diamino-6-(5'-triphosphoryl-3',4'-trihydroxy-2'-oxopentyl)-amino-4-oxopyrimidine => 7,8-Dihydroneopterin 3'-triphosphate. 7,8-Dihydroneopterin 3'-triphosphate + H2O <=> 2,5-Diamino-6-(5'-triphosphoryl-3',4'-trihydroxy-2'-oxopentyl)-amino-4-oxopyrimidine (R04639, EC 3.5.4.16). Catalysed by GTP cyclohydrolase IA: folE1; GTP cyclohydrolase IB: folE2.
5. 7,8-Dihydroneopterin 3'-triphosphate => 6-Carboxy-5,6,7,8-tetrahydropterin. 7,8-Dihydroneopterin 3'-triphosphate + H2O <=> 6-Carboxy-5,6,7,8-tetrahydropterin + Acetaldehyde + Triphosphate (R09959, EC 4.1.2.50). Catalysed by 6-pyruvoyltetrahydropterin/6-carboxytetrahydropterin synthase: queD (CCOS191_1806).
6. 6-Carboxy-5,6,7,8-tetrahydropterin => 7-Carboxy-7-carbaguanine. 6-Carboxy-5,6,7,8-tetrahydropterin <=> 7-Carboxy-7-carbaguanine + Ammonia (R10002, EC 4.3.99.3). Catalysed by 7-carboxy-7-deazaguanine synthase: CCOS191_4066.
7. 7-Carboxy-7-carbaguanine => 7-Cyano-7-carbaguanine. 2 ATP + Ammonia + 7-Carboxy-7-carbaguanine <=> 2 AMP + 2 Diphosphate + 7-Cyano-7-carbaguanine (R09978, EC 6.3.4.20). Catalysed by 7-cyano-7-deazaguanine synthase: queC (CCOS191_4065).
8. 7-Cyano-7-carbaguanine => 7-Aminomethyl-7-carbaguanine. 7-Aminomethyl-7-carbaguanine + 2 NADP+ <=> 7-Cyano-7-carbaguanine + 2 NADPH + 2 H+ (R07605, EC 1.7.1.13). Catalysed by 7-cyano-7-deazaguanine reductase: queF (CCOS191_3567).

Molybdenum cofactor biosynthesis, GTP => molybdenum cofactor (module M00880, complete in this genome)
1. GTP => (8S)-3',8-Cyclo-7,8-dihydroguanosine 5'-triphosphate. GTP + S-Adenosyl-L-methionine + Reduced acceptor <=> (8S)-3',8-Cyclo-7,8-dihydroguanosine 5'-triphosphate + 5'-Deoxyadenosine + L-Methionine + Acceptor (R09394, EC 4.1.99.22). Catalysed by GTP 3',8-cyclase: CCOS191_3755, moaA (CCOS191_3990).
2. (8S)-3',8-Cyclo-7,8-dihydroguanosine 5'-triphosphate => Precursor Z. (8S)-3',8-Cyclo-7,8-dihydroguanosine 5'-triphosphate + H2O <=> Precursor Z + Diphosphate (R11372, EC 4.6.1.17). Catalysed by cyclic pyranopterin monophosphate synthase: moaC (CCOS191_4437).
3. Precursor Z => Molybdopterin. Precursor Z + 2 Thiocarboxy-[sulfur-carrier protein] <=> Molybdopterin + 2 Sulfur-carrier protein (R09395, EC 2.8.1.12). Catalysed by molybdopterin synthase catalytic subunit: moaE2 (CCOS191_4435).
4. Molybdopterin => Adenylated molybdopterin. ATP + Molybdopterin <=> Diphosphate + Adenylated molybdopterin (R09726, EC 2.7.7.75). Catalysed by molybdopterin adenylyltransferase: moaB1 (CCOS191_3605), moaB2 (CCOS191_3992).
5. Adenylated molybdopterin => Molybdoenzyme molybdenum cofactor. Adenylated molybdopterin + Molybdate <=> Molybdoenzyme molybdenum cofactor + AMP + H2O (R09735, EC 2.10.1.1). Catalysed by molybdopterin molybdotransferase: CCOS191_3604.

Tetrahydrofolate biosynthesis, GTP => THF (module M00126, partly present)
1. GTP => Formamidopyrimidine nucleoside triphosphate. Reaction R00428 (folE1, folE2), as in step 1 of module M00988.
2. Formamidopyrimidine nucleoside triphosphate => 2,5-Diaminopyrimidine nucleoside triphosphate. Reaction R05046 (folE1, folE2), as in step 2 of module M00988.
3. 2,5-Diaminopyrimidine nucleoside triphosphate => 2,5-Diamino-6-(5'-triphosphoryl-3',4'-trihydroxy-2'-oxopentyl)-amino-4-oxopyrimidine. Reaction R05048 (folE1, folE2), as in step 3 of module M00988.
4. 2,5-Diamino-6-(5'-triphosphoryl-3',4'-trihydroxy-2'-oxopentyl)-amino-4-oxopyrimidine => 7,8-Dihydroneopterin 3'-triphosphate. Reaction R04639 (folE1, folE2), as in step 4 of module M00988.
5. 7,8-Dihydroneopterin 3'-triphosphate => Dihydroneopterin phosphate. Reaction R04638. No gene is listed for this step.
6. Dihydroneopterin phosphate => 7,8-Dihydroneopterin. Reaction R04621. No gene is listed for this step.
7. 7,8-Dihydroneopterin => 6-(Hydroxymethyl)-7,8-dihydropterin. 7,8-Dihydroneopterin <=> Glycolaldehyde + 6-(Hydroxymethyl)-7,8-dihydropterin (R03504, EC 4.1.2.25). Catalysed by 7,8-dihydroneopterin aldolase/epimerase/oxygenase: CCOS191_4930.
8. 6-(Hydroxymethyl)-7,8-dihydropterin => 6-Hydroxymethyl-7,8-dihydropterin diphosphate. ATP + 6-(Hydroxymethyl)-7,8-dihydropterin <=> AMP + 6-Hydroxymethyl-7,8-dihydropterin diphosphate (R03503, EC 2.7.6.3). Catalysed by 2-amino-4-hydroxy-6-hydroxymethyldihydropteridine diphosphokinase: CCOS191_4929, folK (CCOS191_0708).
9. From the product of step 7: 6-(Hydroxymethyl)-7,8-dihydropterin => Dihydropteroate. 6-(Hydroxymethyl)-7,8-dihydropterin + 4-Aminobenzoate <=> Dihydropteroate + H2O (R03066, EC 2.5.1.15). Catalysed by dihydropteroate synthase: folP (CCOS191_0686).
10. From the product of step 8: 6-Hydroxymethyl-7,8-dihydropterin diphosphate => Dihydropteroate. 6-Hydroxymethyl-7,8-dihydropterin diphosphate + 4-Aminobenzoate <=> Diphosphate + Dihydropteroate (R03067, EC 2.5.1.15). Catalysed by dihydropteroate synthase: folP.
11. Dihydropteroate => Dihydrofolate. ATP + Dihydropteroate + L-Glutamate <=> ADP + Orthophosphate + Dihydrofolate (R02237, EC 6.3.2.12, 6.3.2.17). Catalysed by dihydrofolate synthase / folylpolyglutamate synthase: folC (CCOS191_3639).
12. Dihydrofolate <=> Tetrahydrofolate. Tetrahydrofolate + NAD+ <=> Dihydrofolate + NADH + H+ (R00936, EC 1.5.1.3). Catalysed by dihydrofolate reductase: CCOS191_5028; dihydromonapterin reductase / dihydrofolate reductase: folM (CCOS191_4520). Alternatively: Tetrahydrofolate + NADP+ <=> Dihydrofolate + NADPH + H+ (R00939, EC 1.5.1.3). Catalysed by dihydrofolate reductase: CCOS191_5028; dihydromonapterin reductase / dihydrofolate reductase: folM.

Further reactions
GTP => 2,5-Diamino-6-(5-phospho-D-ribosylamino)pyrimidin-4(3H)-one. GTP + 4 H2O <=> Formate + 2,5-Diamino-6-(5-phospho-D-ribosylamino)pyrimidin-4(3H)-one + 2 Orthophosphate (R00425, EC 3.5.4.25). Catalysed by GTP cyclohydrolase II: ribA2 (CCOS191_4802), ribA1 (CCOS191_2147); 3,4-dihydroxy 2-butanone 4-phosphate synthase / GTP cyclohydrolase II: ribB3 (CCOS191_4808), ribB1 (CCOS191_3111).
7,8-Dihydroneopterin 3'-triphosphate => 6-Pyruvoyltetrahydropterin. 7,8-Dihydroneopterin 3'-triphosphate <=> 6-Pyruvoyltetrahydropterin + Triphosphate (R04286, EC 4.2.3.12). Catalysed by 6-pyruvoyltetrahydropterin/6-carboxytetrahydropterin synthase: queD.
7,8-Dihydroneopterin => 7,8-Dihydroxanthopterin. 7,8-Dihydroneopterin + Oxygen <=> 7,8-Dihydroxanthopterin + Formate + Glycolaldehyde (R11037, EC 1.13.11.81). Catalysed by 7,8-dihydroneopterin aldolase/epimerase/oxygenase: CCOS191_4930.
7,8-Dihydroneopterin <=> 7,8-Dihydromonapterin (R11073, EC 5.1.99.8). Catalysed by 7,8-dihydroneopterin aldolase/epimerase/oxygenase: CCOS191_4930.
7,8-Dihydromonapterin => 5,6,7,8-Tetrahydromonapterin. 5,6,7,8-Tetrahydromonapterin + NADP+ <=> 7,8-Dihydromonapterin + NADPH + H+ (R11019, EC 1.5.1.50). Catalysed by dihydromonapterin reductase / dihydrofolate reductase: folM.
Dihydrofolate <=> Folate. Dihydrofolate + NAD+ <=> Folate + NADH + H+ (R02235, EC 1.5.1.3). Catalysed by dihydrofolate reductase: CCOS191_5028.
Folate => Tetrahydrofolate. Tetrahydrofolate + 2 NAD+ <=> Folate + 2 NADH + 2 H+ (R00937, EC 1.5.1.3). Catalysed by dihydrofolate reductase: CCOS191_5028.
Tetrahydrofolate <=> THF-L-glutamate. ATP + Tetrahydrofolate + L-Glutamate <=> ADP + Orthophosphate + THF-L-glutamate (R00942, EC 6.3.2.17). Catalysed by dihydrofolate synthase / folylpolyglutamate synthase: folC.
Folate => Tetrahydrofolate. Tetrahydrofolate + 2 NADP+ <=> Folate + 2 NADPH + 2 H+ (R00940, EC 1.5.1.3). Catalysed by dihydrofolate reductase: CCOS191_5028.
Dihydrofolate <=> Folate. Dihydrofolate + NADP+ <=> Folate + NADPH + H+ (R02236, EC 1.5.1.3). Catalysed by dihydrofolate reductase: CCOS191_5028.
Tetrahydrobiopterin => 4a-Hydroxytetrahydrobiopterin. L-Phenylalanine + Tetrahydrobiopterin + Oxygen <=> L-Tyrosine + 4a-Hydroxytetrahydrobiopterin (R07211, EC 1.14.16.1). Catalysed by phenylalanine-4-hydroxylase: phhA (CCOS191_1425).
4a-Hydroxytetrahydrobiopterin => Dihydrobiopterin. 4a-Hydroxytetrahydrobiopterin <=> Dihydrobiopterin + H2O (R04734, EC 4.2.1.96). Catalysed by 4a-hydroxytetrahydrobiopterin dehydratase: CCOS191_1424.
7,8-Dihydrobiopterin => Tetrahydrobiopterin. Tetrahydrobiopterin + NADP+ <=> 7,8-Dihydrobiopterin + NADPH + H+ (R11765, EC 1.5.1.3). Catalysed by dihydrofolate reductase: CCOS191_5028.
Molybdoenzyme molybdenum cofactor => Guanylyl molybdenum cofactor. Molybdoenzyme molybdenum cofactor + GTP <=> Guanylyl molybdenum cofactor + Diphosphate (R11581, EC 2.7.7.77). Catalysed by molybdenum cofactor guanylyltransferase: mobA (CCOS191_2126).
Molybdoenzyme molybdenum cofactor => Cytidylyl molybdenum cofactor. Molybdoenzyme molybdenum cofactor + CTP <=> Cytidylyl molybdenum cofactor + Diphosphate (R11582, EC 2.7.7.76). Catalysed by molybdenum cofactor cytidylyltransferase: CCOS191_3062.
Chorismate => 4-Amino-4-deoxychorismate. Chorismate + L-Glutamine <=> 4-Amino-4-deoxychorismate + L-Glutamate (R01716, EC 2.6.1.85). Catalysed by para-aminobenzoate synthetase component I: pabB (CCOS191_1794).
4-Amino-4-deoxychorismate => 4-Aminobenzoate. 4-Amino-4-deoxychorismate <=> 4-Aminobenzoate + Pyruvate (R05553, EC 4.1.3.38). Catalysed by 4-amino-4-deoxychorismate lyase: CCOS191_3762.
THF-polyglutamate <=> THF-polyglutamate. ATP + THF-polyglutamate(n) + L-Glutamate <=> ADP + Orthophosphate + THF-polyglutamate(n+1) (R04241, EC 6.3.2.17). Catalysed by dihydrofolate synthase / folylpolyglutamate synthase: folC.

Modules complete in this genome
Molybdenum cofactor biosynthesis, GTP => molybdenum cofactor (M00880)
PreQ1 biosynthesis, GTP => 7-Aminomethyl-7-deazaguanine (M00988)
